A KEGG organism pathway
Organism: Mesoplasma lactucae (Prokaryotes > Bacteria > Mycoplasmatota > Mesoplasma)
Projected from a reference pathway through KEGG orthologs, so not all of it need apply to this organism.

Reaction sequence 1
1. Glycerone phosphate <=> D-Glyceraldehyde 3-phosphate. D-Glyceraldehyde 3-phosphate <=> Glycerone phosphate (R01015, EC 5.3.1.1). Catalysed by triosephosphate isomerase (TIM): CP520_02425.
2. D-Glyceraldehyde 3-phosphate <=> 3-Phospho-D-glyceroyl phosphate. D-Glyceraldehyde 3-phosphate + Orthophosphate + NAD+ <=> 3-Phospho-D-glyceroyl phosphate + NADH + H+ (R01061, EC 1.2.1.12). Catalysed by glyceraldehyde 3-phosphate dehydrogenase (phosphorylating): gap (CP520_02190).
3. 3-Phospho-D-glyceroyl phosphate <=> 3-Phospho-D-glycerate. ATP + 3-Phospho-D-glycerate <=> ADP + 3-Phospho-D-glyceroyl phosphate (R01512, EC 2.7.2.3). Catalysed by phosphoglycerate kinase: pgk (CP520_02185).
4. 3-Phospho-D-glycerate <=> 2-Phospho-D-glycerate. 2-Phospho-D-glycerate <=> 3-Phospho-D-glycerate (R01518, EC 5.4.2.12). Catalysed by 2,3-bisphosphoglycerate-independent phosphoglycerate mutase: CP520_02415.
5. 2-Phospho-D-glycerate <=> Phosphoenolpyruvate. 2-Phospho-D-glycerate <=> Phosphoenolpyruvate + H2O (R00658, EC 4.2.1.11). Catalysed by enolase 1/2/3: CP520_02320.
6. Phosphoenolpyruvate => Pyruvate. ATP + Pyruvate <=> ADP + Phosphoenolpyruvate (R00200, EC 2.7.1.40). Catalysed by pyruvate kinase: pyk (CP520_00425).

Reaction sequence 2 (genes listed for only part of it)
1. D-Fructose 6-phosphate + D-Glyceraldehyde 3-phosphate <=> D-Erythrose 4-phosphate + D-Xylulose 5-phosphate (R01067, EC 2.2.1.1). Catalysed by transketolase: tkt (CP520_01350).
2. D-Erythrose 4-phosphate + D-Fructose 6-phosphate <=> Sedoheptulose 7-phosphate + D-Glyceraldehyde 3-phosphate. Reaction R08575. No gene is listed for this step.
3. Sedoheptulose 7-phosphate + D-Glyceraldehyde 3-phosphate <=> D-Ribose 5-phosphate + D-Xylulose 5-phosphate (R01641, EC 2.2.1.1). Catalysed by transketolase: tkt.
4. D-Xylulose 5-phosphate <=> D-Ribulose 5-phosphate. D-Ribulose 5-phosphate <=> D-Xylulose 5-phosphate (R01529, EC 5.1.3.1). Catalysed by ribulose-phosphate 3-epimerase: CP520_02100.
5. D-Ribulose 5-phosphate <=> D-Ribose 5-phosphate. D-Ribose 5-phosphate <=> D-Ribulose 5-phosphate (R01056, EC 5.3.1.6). Catalysed by ribose 5-phosphate isomerase B: rpiB (CP520_02875).

Reaction sequence 3 (genes listed for only part of it)
1. D-Ribulose 5-phosphate + Formaldehyde <=> D-arabino-Hex-3-ulose 6-phosphate. Reaction R05338. No gene is listed for this step.
2. D-arabino-Hex-3-ulose 6-phosphate <=> D-Fructose 6-phosphate. Reaction R05339. No gene is listed for this step.
3. D-Fructose 6-phosphate <=> D-Fructose 1,6-bisphosphate. ATP + D-Fructose 6-phosphate <=> ADP + D-Fructose 1,6-bisphosphate (R00756, EC 2.7.1.11). Catalysed by 6-phosphofructokinase 1: pfkA (CP520_00420).
4. D-Fructose 1,6-bisphosphate <=> D-Glyceraldehyde 3-phosphate. D-Fructose 1,6-bisphosphate <=> Glycerone phosphate + D-Glyceraldehyde 3-phosphate (R01068, EC 4.1.2.13). Catalysed by fructose-bisphosphate aldolase, class II: fba (CP520_03400).

Further reactions
Pyruvate => (S)-2-Acetolactate. (S)-2-Acetolactate + CO2 <=> 2 Pyruvate (R00226, EC 2.2.1.6). Catalysed by acetolactate synthase I/II/III large subunit: CP520_03380.
2-Oxobutanoate => (S)-2-Aceto-2-hydroxybutanoate. Pyruvate + 2-Oxobutanoate <=> (S)-2-Aceto-2-hydroxybutanoate + CO2 (R08648, EC 2.2.1.6). Catalysed by acetolactate synthase I/II/III large subunit: CP520_03380.
N-Succinyl-LL-2,6-diaminoheptanedioate => LL-2,6-Diaminoheptanedioate. N-Succinyl-LL-2,6-diaminoheptanedioate + H2O <=> Succinate + LL-2,6-Diaminoheptanedioate (R02734, EC 3.5.1.18). Catalysed by succinyl-diaminopimelate desuccinylase: CP520_00615.
L-Methionine => S-Adenosyl-L-methionine. Orthophosphate + Diphosphate + S-Adenosyl-L-methionine <=> ATP + L-Methionine + H2O (R00177, EC 2.5.1.6). Catalysed by S-adenosylmethionine synthetase: CP520_02000.
S-Adenosyl-L-homocysteine => S-Ribosyl-L-homocysteine. S-Adenosyl-L-homocysteine + H2O <=> S-Ribosyl-L-homocysteine + Adenine (R00194, EC 3.2.2.9). Catalysed by adenosylhomocysteine nucleosidase: mtnN (CP520_01560).
(S)-1-Pyrroline-5-carboxylate => L-Proline. L-Proline + NADP+ <=> (S)-1-Pyrroline-5-carboxylate + NADPH + H+ (R01251, EC 1.5.1.2). Catalysed by pyrroline-5-carboxylate reductase: proC (CP520_03010).
D-Ribose 5-phosphate => 5-Phospho-alpha-D-ribose 1-diphosphate. ATP + D-Ribose 5-phosphate <=> AMP + 5-Phospho-alpha-D-ribose 1-diphosphate (R01049, EC 2.7.6.1). Catalysed by ribose-phosphate pyrophosphokinase: CP520_03205.
Glycine <=> L-Serine. 5,10-Methylenetetrahydrofolate + Glycine + H2O <=> Tetrahydrofolate + L-Serine (R00945, EC 2.1.2.1). Catalysed by glycine hydroxymethyltransferase: glyA (CP520_02870).
(S)-1-Pyrroline-5-carboxylate => L-Proline. L-Proline + NAD+ <=> (S)-1-Pyrroline-5-carboxylate + NADH + H+ (R01248, EC 1.5.1.2). Catalysed by pyrroline-5-carboxylate reductase: proC.

This pathway is Biosynthesis of amino acids - Mesoplasma lactucae.
KEGG pathway mlac01230
Class: Pathway map

Modules complete in this genome
Glycolysis, core module involving three-carbon compounds (M00002)
PRPP biosynthesis, ribose-5P => PRPP (M00005)
